Toluene degradation in Alkalilimnicola ehrlichei (strain MLHE-1)
Subsystem of Path2Models BMID000000140540, a genome-scale metabolic model of Alkalilimnicola ehrlichei (strain MLHE-1). It holds 2 reactions and 2 genes.
The model assigns no subsystems; reactions are grouped by the KEGG pathway of their KEGG reaction, so a group may be only a fragment of its pathway. Arrows are two-way because the pipeline did not curate directions.

1. Toluene,NADPH:oxogen oxidoreductase (3-hydroxylating) (MNXR15357_i), EC 1.14.13.-
   H2O + 3-phenylphenol + NADP(+) <-> H(+) + dioxygen + NADPH + toluene  (intracellular)
   Genes: Mlg_0245

2. R05599 (MNXR16220_i), EC 4.2.1.-
   H2O + (E)-2-benzylidenesuccinyl-CoA(5-) <-> 2-carboxymethyl-3-hydroxyphenylpropionyl-CoA  (intracellular)
   Genes: MetaCyc_GHAX_1636_MONOMER

Genes: Mlg_0245, MetaCyc_GHAX_1636_MONOMER